AGORA2 Erysipelotrichaceae nov ERR1022332: Glutamate metabolism
Organism: Erysipelotrichaceae nov ERR1022332
5 reactions and 7 genes.

1. glutamate racemase (GLUR), EC 5.1.1.3
   D-Glutamate <=> L-glutamate  (cytosol)
   Genes: ERR1022332.contigs.RAST.CDS.962

2. Glutamine Synthetase (GLNS), EC 6.3.1.2
   ATP + L-glutamate + Ammonium => ADP + L-glutamine + H+ + phosphate  (cytosol)
   Genes: ERR1022332.contigs.RAST.CDS.632

3. glutaminase (GLUN), EC 1.4.1.13, 1.4.7.1, 3.5.1.2, 3.5.1.38, 4.3.3.6, 6.3.4.2, 6.3.5.2, 6.3.5.4, 6.3.5.5
   L-glutamine + H2O => L-glutamate + Ammonium  (cytosol)
   Genes: ERR1022332.contigs.RAST.CDS.2103

4. glutamate dehydrogenase (NADP) (GLUDy), EC 1.4.1.4
   L-glutamate + H2O + NADP+ <=> 2-Oxoglutarate + H+ + NADPH + Ammonium  (cytosol)
   Genes: ERR1022332.contigs.RAST.CDS.2406

5. L-Glutamate:NADP+ oxidoreductase (transaminating) (GLUOX), EC 1.4.1.13
   2 L-glutamate + NADP+ <=> 2-Oxoglutarate + L-glutamine + H+ + NADPH  (cytosol)
   Genes: ERR1022332.contigs.RAST.CDS.571 and (ERR1022332.contigs.RAST.CDS.572 or ERR1022332.contigs.RAST.CDS.1048)